C__beijerinckii__iCM926 (wbryant/incognito): Glycerolipid metabolism
Organism: an organism or community that the file does not name
7 reactions and 9 genes.

- glyc + nad => glyald + h + nadh in the cytoplasm. Alcohol dehydrogenase (glycerol) (EC 1.1.1.21, 1.1.1.72), encoded by Cbei_4552 or Cbei_4933.
- glyald + h2o + nad => glyc-R + 2 h + nadh in the cytoplasm. GLYCDH, encoded by Cbei_0727 or Cbei_1953.
- glyc + nadp => glyald + h + nadph in the cytoplasm. Alcohol dehydrogenase  glycerol  NADP (EC 1.1.1.2, 1.1.1.21, 1.1.1.372), encoded by Cbei_0544.
- glyc + nad => dha + h + nadh in the cytoplasm. Glycerol dehydrogenase (EC 1.1.1.6), encoded by Cbei_2753.
- atp + dha => adp + dhap + h in the cytoplasm. Dihydroxyacetone kinase (EC 2.7.1.29), encoded by Cbei_2148.
- atp + glyc => adp + glyc3p + h in the cytoplasm. Glycerol kinase (EC 2.7.1.30), encoded by Cbei_4509.
- 3g12dgr_CB + udpg => dgdcg_CB + h + udp in the cytoplasm. UDPG3g12dgrGT_CB, encoded by Cbei_0400.